Gut microbiome atlas model msp_0802: Lipoic acid metabolism
Organism: Bacteroidales bacterium H3 (metagenomic species pangenome msp_0802)
3 reactions.
The model file names no subsystems; reactions are grouped by the subsystem or pathway that their identifiers have in BiGG, VMH, KEGG or MetaCyc, so a group may be only a fragment of its pathway.

reaction | equation | compartment | EC | gene rule | PMID
rxn07584: ATP:lipoate adenylyltransferase | ATP + H+ + Lipoate ⇌ PPi + Lipoyl-AMP | cytosol | 2.7.7.63 | - | -
rxn07585 | Lipoyl-AMP + Apoprotein → AMP + H+ + Protein N6-(lipoyl)lysine | cytosol | 2.7.7.63 | - | -
rxn14033: protein N6-(octanoyl)lysine:sulfur sulfurtransferase | 2 S-Adenosyl-L-methionine + 2 S + Protein N6-(octanoyl)lysine → 2 L-Methionine + 2 5'-Deoxyadenosine + Protein N6-(lipoyl)lysine | cytosol | 2.8.1.8 | - | -